Pseudomonas aeruginosa UCBPP-PA14 (sidrho/Capstone-modeling): Pentose phosphate pathway
Organism: Pseudomonas aeruginosa UCBPP-PA14
20 reactions and 21 genes.

- NADP + D-Glucose => NADPH + H+ + Gluconolactone in the default. glucose 1-dehydrogenase (NADP) extracellular, encoded by gcd [PA14_34970]. *JAB 04/05/14 - PA2290 is gcd, a quinoprotein-specific glucose dehydrogenase; *JAB added subsystem Closed in the default model.
- H2O + Gluconolactone <=> H+ + GLCN in the default. Gluconolactonase, encoded by PA14_09550 or PA14_47490. *JAB 04/05/14 - This reaction is not shown to exist in KEGG, but matters to gluconate/2-ketogluconate accumulation. PA1293 and PA1740 (orig genes from older models) are both hypothetical proteins; new gene periplasmic PA4204 shows gluconolactonase activity (Tarighi et al. 2008). PA1293 shows moderate similarity to Marinobacter gluconolactonase (58% I, 7e-145), PA1740 shows little similarity to anything but other hypothetical proteins, so removing from GPR;*ASB 03/26/14 - tentative subsystem assignment
- FAD + GLCN => 2-Dehydro-D-gluconate + FADH2 in the default. 2-dehydro-D-gluconate reductase extracellular (NADPH) (irreversible), encoded by PA14_35300 and gnd [PA14_35290] and PA14_35270. *JAB 07/31/14 - added KEGG subsystem assignment; JAB 06/30/14 - found paper indicating 3 subunit enzyme in Pseudomonads, FAD cofactor preference (added PA2266) - switched rxn13790 for rxn01279 accordingly; *JCT 02/17/14 I suggest this reaction is irreversible
- NADH + H+ + 2-Dehydro-D-gluconate <=> NAD + GLCN in the default. 2-dehydro-D-gluconate reductase (NADH) (EC 1.1.1.215), encoded by PA14_13500. *LJD 12/12/18 - replaced rJB00279 with rxn07967 from seed. Same reaction slightly different name. JAB 07/09/14 - made reaction extracellular (really periplasmic); JAB 04/05/14 - added when investigating accumulation of gluconate/2-ketogluconate and problems in aerobic metabolism, 2-dehydro-d-gluconate to gluconate direction preferred according to Metacyc, listed as multidirectional in KEGG
- ADP + deoxyribose-5-phosphate <=> ATP + Thyminose in the default. Deoxyribokinase (EC 2.7.1.15), encoded by rbsK [PA14_39280]. *JAB 01/16/14 - need to check source of this reaction (in Burk as well)
- ATP + D-Ribose <=> ADP + ribose-5-phosphate in the default. ribokinase (EC 2.7.1.15), encoded by rbsK [PA14_39280].
- ribose-5-phosphate <=> D-Ribulose5-phosphate in the default. ribose-5-phosphate isomerase (EC 5.3.1.6), encoded by rpiA [PA14_04310].
- D-Ribulose5-phosphate <=> D-Xylulose5-phosphate in the default. Ribulose 5-phosphate 3-epimerase (EC 5.1.3.1), encoded by rpe [PA14_07910].
- Glyceraldehyde3-phosphate + Sedoheptulose7-phosphate <=> ribose-5-phosphate + D-Xylulose5-phosphate in the default. transketolase (EC 2.2.1.1), encoded by tktA [PA14_07130].
- ATP + ribose-5-phosphate <=> AMP + PRPP in the default. phosphoribosylpyrophosphate synthetase (EC 2.7.6.1), encoded by prs [PA14_61770].
- D-fructose-6-phosphate + Glyceraldehyde3-phosphate <=> D-Xylulose5-phosphate + D-Erythrose4-phosphate in the default. Transketolase (EC 2.2.1.1), encoded by tktA [PA14_07130].
- Glyceraldehyde3-phosphate + Sedoheptulose7-phosphate <=> D-fructose-6-phosphate + D-Erythrose4-phosphate in the default. transaldolase (EC 2.2.1.2), encoded by tal [PA14_27960].
- ATP + 2-Dehydro-D-gluconate <=> ADP + 6-Phospho-2-dehydro-D-gluconate in the default. Dehydrogluconokinase (EC 2.7.1.13), encoded by kguK [PA14_35340]. *JAB 04/05/14 - this reaction may only go in the forward direction (indicated as so in KEGG and 'forward preferred' in MetaCyc
- NADPH + H+ + 6-Phospho-2-dehydro-D-gluconate => NADP + 6-Phospho-D-gluconate in the default. PGLCNDH (EC 1.1.1.43), encoded by kguD [PA14_35320]. *JAB 02/25/14 - rewrote directionality, JCT 02/17/14 I suggest this reaction, changed to irreversible
- ATP + GLCN <=> ADP + 6-Phospho-D-gluconate in the default. Gluconokinase (EC 2.7.1.12), encoded by gntK [PA14_34640]. *JCT 04/24/14 Duplicate gene corrected to single gene *JAB 04/05/14 - KEGG and MetaCyc seem to indicate at minimum forward direction is preferred
- 6-Phospho-D-gluconate => H2O + 2-Keto-3-deoxy-6-phosphogluconate in the default. 6-phosphogluconate dehydratase (EC 4.2.1.12), encoded by edd [PA14_22910].
- 2-Keto-3-deoxy-6-phosphogluconate <=> Pyruvate + Glyceraldehyde3-phosphate in the default. 2-dehydro-3-deoxy-phosphogluconate aldolase (EC 4.1.2.14, 4.1.2.55), encoded by kdgA [PA14_23620] or edaA [PA14_23090].
- D-Glucose + Ubiquinone-8 => Gluconolactone + Ubiquinol-8 in the default. quinoprotein glucose dehydrogenase (EC 1.1.5.2), encoded by gcd [PA14_34970]. *JAB 07/08/14 - turned on again to enable secondary gluconate pathway to operate (changes gene essentiality predictions), and changed Ubiquinone to Ubiquinone-8, made extracellular (really periplasmic); JAB 04/16/14 - turned off, gcd needs PQQ as cofactor, need to think about implementation (is this reaction active in P. aeru?), if active need to fix ubq geq ubq8|ubq9; JAB 01/31/14 - switched reaction directionality syntax
- H2O + 6-phospho-D-glucono-1-5-lactone => H+ + 6-Phospho-D-gluconate in the default. 6-phosphogluconolactonase (EC 3.1.1.31), encoded by pgl [PA14_23080].
- D-glucose-6-phosphate <=> beta-D-Glucose 6-phosphate in the default. Glucose-6-phosphate isomerase (EC 5.1.3.15, 5.3.1.9), encoded by pgi [PA14_62620].

Genes: PA14_35300, gnd, PA14_35270, kguD, gcd, PA14_13500, kdgA, edaA, PA14_09550, PA14_47490, rpiA, tktA, rpe, rbsK, kguK, gntK, tal, pgl, edd, prs, pgi